D-Alanine metabolism in Rubrobacter xylanophilus (strain DSM 9941 / NBRC 16129)
Subsystem of Path2Models BMID000000141687, a genome-scale metabolic model of Rubrobacter xylanophilus (strain DSM 9941 / NBRC 16129). It holds 2 reactions and 6 genes.
The model assigns no subsystems; reactions are grouped by the KEGG pathway of their KEGG reaction, so a group may be only a fragment of its pathway. Arrows are two-way because the pipeline did not curate directions.

- H(+) + D-alanyl-D-alanine + ADP + phosphate ⇌ 2 D-alanine zwitterion + ATP in the intracellular. D-alanine:D-alanine ligase (ADP-forming) (EC 6.3.2.4), encoded by Rxyl_2329 or Rxyl_2952 or MetaCyc_GH8O_2379_MONOMER or MetaCyc_GH8O_3014_MONOMER.
- D-alanine zwitterion ⇌ L-alanine zwitterion in the intracellular. alanine racemase (EC 5.1.1.1), encoded by Rxyl_0804 or MetaCyc_GH8O_812_MONOMER.